AGORA2 Escherichia coli 2733950: Fatty acid synthesis
Organism: Escherichia coli 2733950
132 reactions and 13 genes.

1. 2-methylpropionyl-ACPmalonyl-[acyl-carrier-protein] C-acyltransferase (decarboxylating), EC 2.3.1.41
   2-methylpropionyl-ACP,isobutyryl-ACP + H+ + Malonyl-[acyl-carrier protein] => 4-methyl-3-oxo-pentanoyl-ACP + acyl carrier protein + CO2  (cytosol)
   Genes: EC2733950_RS07945 and EC2733950_RS07925

2. 4-methyl-3-oxo-pentanoyl-ACPNADP+ oxidoreductase, EC 1.1.1.100
   4-methyl-3-oxo-pentanoyl-ACP + H+ + NADPH <=> 4-methyl-3-hydroxy-pentanoyl-ACP + NADP+  (cytosol)
   Genes: EC2733950_RS24695 or EC2733950_RS07935

3. 3-methylbutanoyl-ACPmalonyl-[acyl-carrier-protein] C-acyltransferase (decarboxylating), EC 2.3.1.41
   3-methylbutanoyl-ACP,isovaleryl-ACP + H+ + Malonyl-[acyl-carrier protein] => 5-methyl-3-oxo-hexanoyl-ACP + acyl carrier protein + CO2  (cytosol)
   Genes: EC2733950_RS07925 and EC2733950_RS07945

4. 5-methyl-3-oxo-hexanoyl-ACPNADP+ oxidoreductase, EC 1.1.1.100
   5-methyl-3-oxo-hexanoyl-ACP + H+ + NADPH <=> 5-methyl-3-hydroxy-hexanoyl-ACP + NADP+  (cytosol)
   Genes: EC2733950_RS24695 or EC2733950_RS07935

5. 5-methyl-3-hydroxy-hexanoyl-ACP hydro-lyase, EC 4.2.1.59
   5-methyl-3-hydroxy-hexanoyl-ACP => 5-methyl-trans-hex-2-enoyl-ACP + H2O  (cytosol)

6. 5-methyl-trans-hex-2-enoyl-ACPNAD+ oxidoreductase (A-specific), EC 1.3.1.9
   5-methyl-trans-hex-2-enoyl-ACP + H+ + NADH => 5-methyl-hexanoyl-ACP + NAD+  (cytosol)
   Genes: EC2733950_RS09030

7. 5-methyl-hexanoyl-ACPmalonyl-[acyl-carrier-protein] C-acyltransferase (decarboxylating), EC 2.3.1.41
   5-methyl-hexanoyl-ACP + H+ + Malonyl-[acyl-carrier protein] => 7-methyl-3-oxo-octanoyl-ACP + acyl carrier protein + CO2  (cytosol)
   Genes: EC2733950_RS07925 and EC2733950_RS07945

8. 7-methyl-3-oxo-octanoyl-ACPNADP+ oxidoreductase, EC 1.1.1.100
   7-methyl-3-oxo-octanoyl-ACP + H+ + NADPH <=> 7-methyl-3-hydroxy-octanoyl-ACP + NADP+  (cytosol)
   Genes: EC2733950_RS07935 or EC2733950_RS24695

9. 7-methyl-3-hydroxy-octanoyl-ACP hydro-lyase, EC 4.2.1.59
   7-methyl-3-hydroxy-octanoyl-ACP => 7-methyl-trans-oct-2-enoyl-ACP + H2O  (cytosol)

10. 7-methyl-trans-oct-2-enoyl-ACPNAD+ oxidoreductase (A-specific), EC 1.3.1.9
   7-methyl-trans-oct-2-enoyl-ACP + H+ + NADH => 7-methyl-octanoyl-ACP + NAD+  (cytosol)
   Genes: EC2733950_RS09030

11. 7-methyl-octanoyl-ACPmalonyl-[acyl-carrier-protein] C-acyltransferase (decarboxylating), EC 2.3.1.41
   7-methyl-octanoyl-ACP + H+ + Malonyl-[acyl-carrier protein] => 9-methyl-3-oxo-decanoyl-ACP + acyl carrier protein + CO2  (cytosol)
   Genes: EC2733950_RS07925 and EC2733950_RS07945

12. 9-methyl-3-oxo-decanoyl-ACPNADP+ oxidoreductase, EC 1.1.1.100
   9-methyl-3-oxo-decanoyl-ACP + H+ + NADPH <=> 9-methyl-3-hydroxy-decanoyl-ACP + NADP+  (cytosol)
   Genes: EC2733950_RS24695 or EC2733950_RS07935

13. 9-methyl-3-hydroxy-decanoyl-ACP hydro-lyase, EC 4.2.1.59
   9-methyl-3-hydroxy-decanoyl-ACP => 9-methyl-trans-dec-2-enoyl-ACP + H2O  (cytosol)

14. 9-methyl-trans-dec-2-enoyl-ACPNAD+ oxidoreductase (A-specific), EC 1.3.1.9
   9-methyl-trans-dec-2-enoyl-ACP + H+ + NADH => 9-methyl-decanoyl-ACP + NAD+  (cytosol)
   Genes: EC2733950_RS09030

15. 9-methyl-decanoyl-ACPmalonyl-[acyl-carrier-protein] C-acyltransferase (decarboxylating), EC 2.3.1.41
   9-methyl-decanoyl-ACP + H+ + Malonyl-[acyl-carrier protein] => 11-methyl-3-oxo-dodecanoyl-ACP + acyl carrier protein + CO2  (cytosol)
   Genes: EC2733950_RS07925 and EC2733950_RS07945

16. 11-methyl-3-oxo-dodecanoyl-ACPNADP+ oxidoreductase, EC 1.1.1.100
   11-methyl-3-oxo-dodecanoyl-ACP + H+ + NADPH <=> 11-methyl-3-hydroxy-dodecanoyl-ACP + NADP+  (cytosol)
   Genes: EC2733950_RS07935 or EC2733950_RS24695

17. 11-methyl-3-hydroxy-dodecanoyl-ACP hydro-lyase, EC 4.2.1.59
   11-methyl-3-hydroxy-dodecanoyl-ACP => 11-methyl-trans-dodec-2-enoyl-ACP + H2O  (cytosol)

18. 11-methyl-trans-dodec-2-enoyl-ACPNAD+ oxidoreductase (A-specific), EC 1.3.1.9
   11-methyl-trans-dodec-2-enoyl-ACP + H+ + NADH => 11-methyl-dodecanoyl-ACP + NAD+  (cytosol)
   Genes: EC2733950_RS09030

19. 11-methyl-dodecanoyl-ACPmalonyl-[acyl-carrier-protein] C-acyltransferase (decarboxylating), EC 2.3.1.41
   11-methyl-dodecanoyl-ACP + H+ + Malonyl-[acyl-carrier protein] => 13-methyl-3-oxo-tetra-decanoyl-ACP + acyl carrier protein + CO2  (cytosol)
   Genes: EC2733950_RS07925 and EC2733950_RS07945

20. 13-methyl-3-oxo-tetra-decanoyl-ACPNADP+ oxidoreductase, EC 1.1.1.100
   13-methyl-3-oxo-tetra-decanoyl-ACP + H+ + NADPH <=> 13-methyl-3-hydroxy-tetra-decanoyl-ACP + NADP+  (cytosol)
   Genes: EC2733950_RS24695 or EC2733950_RS07935

21. 13-methyl-3-hydroxy-tetra-decanoyl-ACP hydro-lyase, EC 4.2.1.59
   13-methyl-3-hydroxy-tetra-decanoyl-ACP => 13-methyl-trans-tetra-dec-2-enoyl-ACP + H2O  (cytosol)

22. 13-methyl-trans-tetra-dec-2-enoyl-ACPNAD+ oxidoreductase (A-specific), EC 1.3.1.9
   13-methyl-trans-tetra-dec-2-enoyl-ACP + H+ + NADH => 13-methyl-tetra-decanoyl-ACP + NAD+  (cytosol)
   Genes: EC2733950_RS09030

23. 13-methyl-tetra-decanoyl-ACPmalonyl-[acyl-carrier-protein] C-acyltransferase (decarboxylating), EC 2.3.1.41
   13-methyl-tetra-decanoyl-ACP + H+ + Malonyl-[acyl-carrier protein] => 15-methyl-3-oxo-hexa-decanoyl-ACP + acyl carrier protein + CO2  (cytosol)
   Genes: EC2733950_RS07925 and EC2733950_RS07945

24. 15-methyl-3-oxo-hexa-decanoyl-ACPNADP+ oxidoreductase, EC 1.1.1.100
   15-methyl-3-oxo-hexa-decanoyl-ACP + H+ + NADPH <=> 15-methyl-3-hydroxy-hexa-decanoyl-ACP + NADP+  (cytosol)
   Genes: EC2733950_RS07935 or EC2733950_RS24695

25. 15-methyl-3-hydroxy-hexa-decanoyl-ACP hydro-lyase, EC 4.2.1.59
   15-methyl-3-hydroxy-hexa-decanoyl-ACP => 15-methyl-trans-hexa-dec-2-enoyl-ACP + H2O  (cytosol)

26. 15-methyl-trans-hexa-dec-2-enoyl-ACPNAD+ oxidoreductase (A-specific), EC 1.3.1.9
   15-methyl-trans-hexa-dec-2-enoyl-ACP + H+ + NADH => 15-methyl-hexa-decanoyl-ACP + NAD+  (cytosol)
   Genes: EC2733950_RS09030

27. 4-methyl-3-oxo-hexanoyl-ACPmalonyl-[acyl-carrier-protein] C-acyltransferase (decarboxylating), EC 2.3.1.41
   2-methylbutanoyl-ACP,2-methylbutyryl-ACP + H+ + Malonyl-[acyl-carrier protein] => 4-methyl-3-oxo-hexanoyl-ACP + acyl carrier protein + CO2  (cytosol)
   Genes: EC2733950_RS07925 and EC2733950_RS07945

28. 4-methyl-3-oxo-hexanoyl-ACPNADP+ oxidoreductase, EC 1.1.1.100
   4-methyl-3-oxo-hexanoyl-ACP + H+ + NADPH <=> 4-methyl-3-hydroxy-hexanoyl-ACP + NADP+  (cytosol)
   Genes: EC2733950_RS24695 or EC2733950_RS07935

29. 4-methyl-3-hydroxy-hexanoyl-ACP hydro-lyase, EC 4.2.1.59
   4-methyl-3-hydroxy-hexanoyl-ACP => 4-methyl-trans-hex-2-enoyl-ACP + H2O  (cytosol)

30. 4-methyl-trans-hex-2-enoyl-ACPNAD+ oxidoreductase (A-specific), EC 1.3.1.9
   4-methyl-trans-hex-2-enoyl-ACP + H+ + NADH => 4-methyl-hexanoyl-ACP + NAD+  (cytosol)
   Genes: EC2733950_RS09030

31. 4-methyl-hexanoyl-ACPmalonyl-[acyl-carrier-protein] C-acyltransferase (decarboxylating), EC 2.3.1.41
   4-methyl-hexanoyl-ACP + H+ + Malonyl-[acyl-carrier protein] => 6-methyl-3-oxo-octanoyl-ACP + acyl carrier protein + CO2  (cytosol)
   Genes: EC2733950_RS07925 and EC2733950_RS07945

32. 6-methyl-3-oxo-octanoyl-ACPNADP+ oxidoreductase, EC 1.1.1.100
   6-methyl-3-oxo-octanoyl-ACP + H+ + NADPH <=> 6-methyl-3-hydroxy-octanoyl-ACP + NADP+  (cytosol)
   Genes: EC2733950_RS07935 or EC2733950_RS24695

33. 6-methyl-3-hydroxy-octanoyl-ACP hydro-lyase, EC 4.2.1.59
   6-methyl-3-hydroxy-octanoyl-ACP => 6-methyl-trans-oct-2-enoyl-ACP + H2O  (cytosol)

34. 6-methyl-trans-oct-2-enoyl-ACPNAD+ oxidoreductase (A-specific), EC 1.3.1.9
   6-methyl-trans-oct-2-enoyl-ACP + H+ + NADH => 6-methyl-octanoyl-ACP + NAD+  (cytosol)
   Genes: EC2733950_RS09030

35. 6-methyl-octanoyl-ACPmalonyl-[acyl-carrier-protein] C-acyltransferase (decarboxylating), EC 2.3.1.41
   6-methyl-octanoyl-ACP + H+ + Malonyl-[acyl-carrier protein] => 8-methyl-3-oxo-decanoyl-ACP + acyl carrier protein + CO2  (cytosol)
   Genes: EC2733950_RS07945 and EC2733950_RS07925

36. 8-methyl-3-oxo-decanoyl-ACPNADP+ oxidoreductase, EC 1.1.1.100
   8-methyl-3-oxo-decanoyl-ACP + H+ + NADPH <=> 8-methyl-3-hydroxy-decanoyl-ACP + NADP+  (cytosol)
   Genes: EC2733950_RS07935 or EC2733950_RS24695

37. 8-methyl-3-hydroxy-decanoyl-ACP hydro-lyase, EC 4.2.1.59
   8-methyl-3-hydroxy-decanoyl-ACP => 8-methyl-trans-dec-2-enoyl-ACP + H2O  (cytosol)

38. 8-methyl-trans-dec-2-enoyl-ACPNAD+ oxidoreductase (A-specific), EC 1.3.1.9
   8-methyl-trans-dec-2-enoyl-ACP + H+ + NADH => 8-methyl-decanoyl-ACP + NAD+  (cytosol)
   Genes: EC2733950_RS09030

39. 8-methyl-decanoyl-ACPmalonyl-[acyl-carrier-protein] C-acyltransferase (decarboxylating), EC 2.3.1.41
   8-methyl-decanoyl-ACP + H+ + Malonyl-[acyl-carrier protein] => 10-methyl-3-oxo-dodecanoyl-ACP + acyl carrier protein + CO2  (cytosol)
   Genes: EC2733950_RS07925 and EC2733950_RS07945

40. 10-methyl-3-oxo-dodecanoyl-ACPNADP+ oxidoreductase, EC 1.1.1.100
   10-methyl-3-oxo-dodecanoyl-ACP + H+ + NADPH <=> 10-methyl-3-hydroxy-dodecanoyl-ACP + NADP+  (cytosol)
   Genes: EC2733950_RS07935 or EC2733950_RS24695

41. 10-methyl-3-hydroxy-dodecanoyl-ACP hydro-lyase, EC 4.2.1.59
   10-methyl-3-hydroxy-dodecanoyl-ACP => 10-methyl-trans-dodec-2-enoyl-ACP + H2O  (cytosol)

42. 10-methyl-trans-dodec-2-enoyl-ACPNAD+ oxidoreductase (A-specific), EC 1.3.1.9
   10-methyl-trans-dodec-2-enoyl-ACP + H+ + NADH => 10-methyl-dodecanoyl-ACP + NAD+  (cytosol)
   Genes: EC2733950_RS09030

43. 10-methyl-dodecanoyl-ACPmalonyl-[acyl-carrier-protein] C-acyltransferase (decarboxylating), EC 2.3.1.41
   10-methyl-dodecanoyl-ACP + H+ + Malonyl-[acyl-carrier protein] => 12-methyl-3-oxo-tetra-decanoyl-ACP + acyl carrier protein + CO2  (cytosol)
   Genes: EC2733950_RS07925 and EC2733950_RS07945

44. 12-methyl-3-oxo-tetra-decanoyl-ACPNADP+ oxidoreductase, EC 1.1.1.100
   12-methyl-3-oxo-tetra-decanoyl-ACP + H+ + NADPH <=> 12-methyl-3-hydroxy-tetra-decanoyl-ACP + NADP+  (cytosol)
   Genes: EC2733950_RS24695 or EC2733950_RS07935

45. 12-methyl-3-hydroxy-tetra-decanoyl-ACP hydro-lyase, EC 4.2.1.59
   12-methyl-3-hydroxy-tetra-decanoyl-ACP => 12-methyl-trans-tetra-dec-2-enoyl-ACP + H2O  (cytosol)

46. 12-methyl-trans-tetra-dec-2-enoyl-ACPNAD+ oxidoreductase (A-specific), EC 1.3.1.9
   12-methyl-trans-tetra-dec-2-enoyl-ACP + H+ + NADH => 12-methyl-tetra-decanoyl-ACP + NAD+  (cytosol)
   Genes: EC2733950_RS09030

47. 12-methyl-tetra-decanoyl-ACPmalonyl-[acyl-carrier-protein] C-acyltransferase (decarboxylating), EC 2.3.1.41
   12-methyl-tetra-decanoyl-ACP + H+ + Malonyl-[acyl-carrier protein] => 14-methyl-3-oxo-hexa-decanoyl-ACP + acyl carrier protein + CO2  (cytosol)
   Genes: EC2733950_RS07945 and EC2733950_RS07925

48. 14-methyl-3-oxo-hexa-decanoyl-ACPNADP+ oxidoreductase, EC 1.1.1.100
   14-methyl-3-oxo-hexa-decanoyl-ACP + H+ + NADPH <=> 14-methyl-3-hydroxy-hexa-decanoyl-ACP + NADP+  (cytosol)
   Genes: EC2733950_RS24695 or EC2733950_RS07935

49. 14-methyl-3-hydroxy-hexa-decanoyl-ACP hydro-lyase, EC 4.2.1.59
   14-methyl-3-hydroxy-hexa-decanoyl-ACP => 14-methyl-trans-hexa-dec-2-enoyl-ACP + H2O  (cytosol)

50. 14-methyl-trans-hexa-dec-2-enoyl-ACPNAD+ oxidoreductase (A-specific), EC 1.3.1.9
   14-methyl-trans-hexa-dec-2-enoyl-ACP + H+ + NADH => 14-methyl-hexa-decanoyl-ACP + NAD+  (cytosol)
   Genes: EC2733950_RS09030

51. 10-methyl-trans-undec-2-enoyl-ACPNAD+ oxidoreductase (A-specific), EC 1.3.1.9
   10-methyl-trans-undec-2-enoyl-ACP + H+ + NADH => 10-methyl-undecanoyl-ACP + NAD+  (cytosol)
   Genes: EC2733950_RS09030

52. 10-methyl-undecanoyl-ACPmalonyl-[acyl-carrier-protein] C-acyltransferase (decarboxylating), EC 2.3.1.41
   10-methyl-undecanoyl-ACP + H+ + Malonyl-[acyl-carrier protein] => 12-methyl-3-oxo-tridecanoyl-ACP + acyl carrier protein + CO2  (cytosol)
   Genes: EC2733950_RS07945 and EC2733950_RS07925

53. 12-methyl-3-oxo-tridecanoyl-ACPNADP+ oxidoreductase, EC 1.1.1.100
   12-methyl-3-oxo-tridecanoyl-ACP + H+ + NADPH <=> 12-methyl-3-hydroxy-tridecanoyl-ACP + NADP+  (cytosol)
   Genes: EC2733950_RS24695 or EC2733950_RS07935

54. 12-methyl-trans-tridec-2-enoyl-ACPNAD+ oxidoreductase (A-specific), EC 1.3.1.9
   12-methyl-trans-tridec-2-enoyl-ACP + H+ + NADH => 12-methyl-tridecanoyl-ACP + NAD+  (cytosol)
   Genes: EC2733950_RS09030

55. 12-methyl-tridecanoyl-ACPmalonyl-[acyl-carrier-protein] C-acyltransferase (decarboxylating), EC 2.3.1.41
   12-methyl-tridecanoyl-ACP + H+ + Malonyl-[acyl-carrier protein] => 14-methyl-3-oxo-pentadecanoyl-ACP + acyl carrier protein + CO2  (cytosol)
   Genes: EC2733950_RS07945 and EC2733950_RS07925

56. 14-methyl-3-oxo-pentadecanoyl-ACPNADP+ oxidoreductase, EC 1.1.1.100
   14-methyl-3-oxo-pentadecanoyl-ACP + H+ + NADPH <=> 14-methyl-3-hydroxy-pentadecanoyl-ACP + NADP+  (cytosol)
   Genes: EC2733950_RS24695 or EC2733950_RS07935

57. 14-methyl-trans-pentadec-2-enoyl-ACPNAD+ oxidoreductase (A-specific), EC 1.3.1.9
   14-methyl-trans-pentadec-2-enoyl-ACP + H+ + NADH => 14-methyl-pentadecanoyl-ACP + NAD+  (cytosol)
   Genes: EC2733950_RS09030

58. 4-methyl-trans-pent-2-enoyl-ACPNAD+ oxidoreductase (A-specific), EC 1.3.1.9
   4-methyl-trans-pent-2-enoyl-ACP + H+ + NADH => 4-methyl-pentanoyl-ACP + NAD+  (cytosol)
   Genes: EC2733950_RS09030

59. 4-methyl-pentanoyl-ACPmalonyl-[acyl-carrier-protein] C-acyltransferase (decarboxylating), EC 2.3.1.41
   4-methyl-pentanoyl-ACP + H+ + Malonyl-[acyl-carrier protein] => 6-methyl-3-oxo-heptanoyl-ACP + acyl carrier protein + CO2  (cytosol)
   Genes: EC2733950_RS07945 and EC2733950_RS07925

60. 6-methyl-3-oxo-heptanoyl-ACPNADP+ oxidoreductase, EC 1.1.1.100
   6-methyl-3-oxo-heptanoyl-ACP + H+ + NADPH <=> 6-methyl-3-hydroxy-heptanoyl-ACP + NADP+  (cytosol)
   Genes: EC2733950_RS24695 or EC2733950_RS07935

61. 6-methyl-trans-hept-2-enoyl-ACPNAD+ oxidoreductase (A-specific), EC 1.3.1.9
   6-methyl-trans-hept-2-enoyl-ACP + H+ + NADH => 6-methyl-heptanoyl-ACP + NAD+  (cytosol)
   Genes: EC2733950_RS09030

62. 6-methyl-heptanoyl-ACPmalonyl-[acyl-carrier-protein] C-acyltransferase (decarboxylating), EC 2.3.1.41
   6-methyl-heptanoyl-ACP + H+ + Malonyl-[acyl-carrier protein] => 8-methyl-3-oxo-nonanoyl-ACP + acyl carrier protein + CO2  (cytosol)
   Genes: EC2733950_RS07925 and EC2733950_RS07945

63. 8-methyl-3-oxo-nonanoyl-ACPNADP+ oxidoreductase, EC 1.1.1.100
   8-methyl-3-oxo-nonanoyl-ACP + H+ + NADPH <=> 8-methyl-3-hydroxy-nonanoyl-ACP + NADP+  (cytosol)
   Genes: EC2733950_RS07935 or EC2733950_RS24695

64. 8-methyl-trans-non-2-enoyl-ACPNAD+ oxidoreductase (A-specific), EC 1.3.1.9
   8-methyl-trans-non-2-enoyl-ACP + H+ + NADH => 8-methyl-nonanoyl-ACP + NAD+  (cytosol)
   Genes: EC2733950_RS09030

65. 8-methyl-nonanoyl-ACPmalonyl-[acyl-carrier-protein] C-acyltransferase (decarboxylating), EC 2.3.1.41
   8-methyl-nonanoyl-ACP + H+ + Malonyl-[acyl-carrier protein] => 10-methyl-3-oxo-undecanoyl-ACP + acyl carrier protein + CO2  (cytosol)
   Genes: EC2733950_RS07945 and EC2733950_RS07925

66. 10-methyl-3-oxo-undecanoyl-ACPNADP+ oxidoreductase, EC 1.1.1.100
   10-methyl-3-oxo-undecanoyl-ACP + H+ + NADPH <=> 10-methyl-3-hydroxy-undecanoyl-ACP + NADP+  (cytosol)
   Genes: EC2733950_RS24695 or EC2733950_RS07935

67. 3-hydroxyacyl-CoA dehydratase (3-hydroxyisobutyryl-CoA), EC 4.2.1.17
   2-Methylprop-2-enoyl-CoA + H2O => (S)-3-Hydroxyisobutyryl-CoA  (cytosol)
   Genes: EC2733950_RS22565 or EC2733950_RS14355

68. 3-hydroxyacyl-CoA ((R)-3-hydroxybutanoyl-CoA), EC 4.2.1.55
   (R)-3-hydroxybutanoyl-CoA(4-) <=> crotonoyl-CoA(4-) + H2O  (cytosol)
   Genes: EC2733950_RS24685

69. 3-hydroxyacyl-CoA dehydratase (3-hydroxybutanoyl-CoA), EC 4.2.1.17
   (S)-3-hydroxybutanoyl-CoA(4-) <=> crotonoyl-CoA(4-) + H2O  (cytosol)
   Genes: EC2733950_RS14355 or EC2733950_RS22565

70. 2-Methylprop-2-enoyl-CoA (2-Methylbut-2-enoyl-CoA), EC 4.2.1.17
   2-methylcrotonoyl-CoA(4-) + H2O <=> (2S,3S)-3-hydroxy-2-methylbutanoyl-CoA(4-)  (cytosol)
   Genes: EC2733950_RS22565 or EC2733950_RS14355

71. 3-hydroxyacyl-CoA dehydrogenase (2-Methylacetoacetyl-CoA), EC 1.1.1.35
   (2S,3S)-3-hydroxy-2-methylbutanoyl-CoA(4-) + NAD+ <=> 2-methylacetoacetyl-CoA(4-) + H+ + NADH  (cytosol)
   Genes: ((EC2733950_RS22565 or EC2733950_RS14355) and unknown gene) or (EC2733950_RS14355 or EC2733950_RS22565)

72. Fatty-Acid- Coenzyme A Ligase (Tetradecanoate), EC 6.2.1.3
   ATP + CoA + tetradecanoate (n-C14:0) => AMP + Diphosphate + Tetradecanoyl-CoA (n-C14:0CoA)  (cytosol)
   Genes: EC2733950_RS11280 or WP_001295492.1

73. C160 Fatty Acid Activation, EC 6.2.1.3
   ATP + CoA + Hexadecanoate (n-C16:0) => AMP + Palmitoyl-CoA (n-C16:0CoA) + Diphosphate  (cytosol)
   Genes: EC2733950_RS11280 or WP_001295492.1

74. Fatty-Acid- Coenzyme A Ligase (Hexadecenoate)
   ATP + CoA + Hexadecenoate (n-C16:1) <=> AMP + Hexadecenoyl-CoA (n-C16:1CoA) + Diphosphate  (cytosol)
   Genes: EC2733950_RS11280 or WP_001295492.1

75. C180 Fatty Acid Activation, EC 6.2.1.3
   ATP + CoA + octadecanoate (n-C18:0) => AMP + Diphosphate + Stearoyl-CoA (n-C18:0CoA)  (cytosol)
   Genes: EC2733950_RS11280 or WP_001295492.1

76. C181 Fatty Acid Activation, EC 6.2.1.3
   ATP + CoA + octadecenoate (n-C18:1) => AMP + Octadecenoyl-CoA (n-C18:1CoA) + Diphosphate  (cytosol)
   Genes: EC2733950_RS11280 or WP_001295492.1

77. fatty-acid--CoA ligase (ANTEISO15), EC 6.2.1.3
   ATP + CoA + Fatty acid (Anteiso-C15:0) <=> fa4coa,Anteiso-C15:0 CoA Anteisopentadecanoyl-CoA + AMP + Diphosphate  (cytosol)
   Genes: WP_001295492.1 or EC2733950_RS11280

78. fatty-acid--CoA ligase (ANTEISO17), EC 6.2.1.3
   ATP + CoA + Fatty acid (Anteiso-C17:0) <=> fa12coa,Anteiso-C17:0 CoA Anteisoheptadecanoyl-CoA + AMP + Diphosphate  (cytosol)
   Genes: WP_001295492.1 or EC2733950_RS11280

79. fatty-acid--CoA ligase (ISO14), EC 6.2.1.3
   ATP + CoA + Fatty acid (Iso-C14:0) <=> AMP + fa1coa,Iso-C14:0 CoA Isotetradecanoyl-CoA + Diphosphate  (cytosol)
   Genes: WP_001295492.1 or EC2733950_RS11280

80. fatty-acid--CoA ligase (ISO15), EC 6.2.1.3
   ATP + CoA + Fatty acid (Iso-C15:0) <=> AMP + fa3coa,Iso-C15:0 CoA Isopentadecanoyl-CoA + Diphosphate  (cytosol)
   Genes: WP_001295492.1 or EC2733950_RS11280

81. fatty-acid--CoA ligase (ISO16), EC 6.2.1.3
   ATP + CoA + Fatty acid (iso-C16:0) <=> AMP + fa6coa,Iso-C16:0 CoA Isohexadecanoyl-CoA + Diphosphate  (cytosol)
   Genes: WP_001295492.1 or EC2733950_RS11280

82. fatty-acid--CoA ligase (ISO17), EC 6.2.1.3
   ATP + CoA + Fatty acid (Iso-C17:0) <=> AMP + fa11coa, Iso-C17:0 CoA Isoheptadecanoyl-CoA + Diphosphate  (cytosol)
   Genes: EC2733950_RS11280 or WP_001295492.1

83. 3-hydroxyacyl-CoA dehydrogenase (acetoacetyl-CoA), EC 1.1.1.35
   Acetoacetyl-CoA + H+ + NADH <=> (S)-3-hydroxybutanoyl-CoA(4-) + NAD+  (cytosol)
   Genes: ((EC2733950_RS14355 or EC2733950_RS22565) and unknown gene) or (EC2733950_RS22565 or EC2733950_RS14355)

84. 3-hydroxyacyl-CoA dehydrogenase (3-oxohexanoyl-CoA), EC 1.1.1.35
   3-Oxohexanoyl-CoA + H+ + NADH <=> (S)-3-Hydroxyhexanoyl-CoA + NAD+  (cytosol)
   Genes: (unknown gene and (EC2733950_RS22565 or EC2733950_RS14355)) or (EC2733950_RS14355 or EC2733950_RS22565)

85. 3-hydroxyacyl-CoA dehydrogenase (3-oxooctanoyl-CoA), EC 1.1.1.35
   3-Oxooctanoyl-CoA + H+ + NADH <=> (S)-3-Hydroxyoctanoyl-CoA + NAD+  (cytosol)
   Genes: (unknown gene and (EC2733950_RS14355 or EC2733950_RS22565)) or (EC2733950_RS14355 or EC2733950_RS22565)

86. 3-hydroxyacyl-CoA dehydratase (3-hydroxyoctanoyl-CoA), EC 4.2.1.17
   (S)-3-Hydroxyoctanoyl-CoA <=> H2O + trans-Oct-2-enoyl-CoA  (cytosol)
   Genes: EC2733950_RS14355 or EC2733950_RS22565

87. 3-hydroxyacyl-CoA dehydrogenase (3-oxodecanoyl-CoA), EC 1.1.1.35
   3-Oxodecanoyl-CoA + H+ + NADH <=> (S)-3-Hydroxydecanoyl-CoA + NAD+  (cytosol)
   Genes: (unknown gene and (EC2733950_RS22565 or EC2733950_RS14355)) or (EC2733950_RS14355 or EC2733950_RS22565)

88. 3-hydroxyacyl-CoA dehydratase (3-hydroxydecanoyl-CoA), EC 4.2.1.17
   (S)-3-Hydroxydecanoyl-CoA <=> trans-Dec-2-enoyl-CoA + H2O  (cytosol)
   Genes: EC2733950_RS22565 or EC2733950_RS14355

89. 3-hydroxyacyl-CoA dehydrogenase (3-oxododecanoyl-CoA), EC 1.1.1.35
   3-Oxododecanoyl-CoA + H+ + NADH <=> (S)-3-Hydroxydodecanoyl-CoA + NAD+  (cytosol)
   Genes: (unknown gene and (EC2733950_RS22565 or EC2733950_RS14355)) or (EC2733950_RS22565 or EC2733950_RS14355)

90. 3-hydroxyacyl-CoA dehydratase (3-hydroxydodecanoyl-CoA), EC 4.2.1.17
   (S)-3-Hydroxydodecanoyl-CoA <=> trans-Dodec-2-enoyl-CoA + H2O  (cytosol)
   Genes: EC2733950_RS14355 or EC2733950_RS22565

91. 3-hydroxyacyl-CoA dehydrogenase (3-oxotetradecanoyl-CoA), EC 1.1.1.35
   3-Oxotetradecanoyl-CoA + H+ + NADH <=> (S)-3-Hydroxytetradecanoyl-CoA + NAD+  (cytosol)
   Genes: (unknown gene and (EC2733950_RS22565 or EC2733950_RS14355)) or (EC2733950_RS22565 or EC2733950_RS14355)

92. 3-hydroxyacyl-CoA dehydratase (3-hydroxytetradecanoyl-CoA), EC 4.2.1.17
   (S)-3-Hydroxytetradecanoyl-CoA <=> H2O + trans-Tetradec-2-enoyl-CoA  (cytosol)
   Genes: EC2733950_RS22565 or EC2733950_RS14355

93. 3-hydroxyacyl-CoA dehydrogenase (3-oxohexadecanoyl-CoA), EC 1.1.1.35
   3-oxopalmitoyl-CoA(4-) + H+ + NADH <=> (S)-3-Hydroxyhexadecanoyl-CoA + NAD+  (cytosol)
   Genes: (unknown gene and (EC2733950_RS14355 or EC2733950_RS22565)) or (EC2733950_RS22565 or EC2733950_RS14355)

94. 3-hydroxyacyl-CoA dehydratase (3-hydroxyhexadecanoyl-CoA), EC 4.2.1.17
   (S)-3-Hydroxyhexadecanoyl-CoA <=> H2O + trans-Hexadec-2-enoyl-CoA  (cytosol)
   Genes: EC2733950_RS14355 or EC2733950_RS22565

95. 3-hydroxyadipyl-CoA dehydrogenase (NADH), EC 1.1.1.35
   (3S)-3-Hydroxyadipyl-CoA + NAD+ => H+ + NADH + 3-Oxoadipyl-CoA  (cytosol)
   Genes: ((EC2733950_RS14355 or EC2733950_RS22565) and unknown gene) or (EC2733950_RS14355 or EC2733950_RS22565)

96. beta-ketoacyl-ACP synthase, EC 2.3.1.41
   Acetyl-ACP + H+ + Malonyl-[acyl-carrier protein] => acyl carrier protein + Acetoacetyl-ACP + CO2  (cytosol)
   Genes: (EC2733950_RS07945 and EC2733950_RS07925) or EC2733950_RS14255

97. 3-oxoacyl-[acyl-carrier-protein] reductase (n-C4:0), EC 1.1.1.100
   Acetoacetyl-ACP + H+ + NADPH <=> (3R)-3-Hydroxyacyl-[acyl-carrier protein] + NADP+  (cytosol)
   Genes: EC2733950_RS07935 or EC2733950_RS24695

98. 3-hydroxyacyl-[acyl-carrier-protein] dehydratase (n-C4:0), EC 4.2.1.59
   (3R)-3-Hydroxyacyl-[acyl-carrier protein] => But-2-enoyl-[acyl-carrier protein] + H2O  (cytosol)

99. enoyl-[acyl-carrier-protein] reductase (NADH) (n-C4:0), EC 1.3.1.9
   But-2-enoyl-[acyl-carrier protein] + H+ + NADH => Butyryl-ACP (n-C4:0ACP) + NAD+  (cytosol)
   Genes: EC2733950_RS09030

100. 3-oxoacyl-[acyl-carrier-protein] synthase (n-C6:0), EC 2.3.1.41
   Butyryl-ACP (n-C4:0ACP) + H+ + Malonyl-[acyl-carrier protein] => 3-Oxohexanoyl-[acyl-carrier protein] + acyl carrier protein + CO2  (cytosol)
   Genes: (EC2733950_RS07925 and EC2733950_RS07945) or EC2733950_RS14255

101. 3-oxoacyl-[acyl-carrier-protein] reductase (n-C6:0), EC 1.1.1.100
   3-Oxohexanoyl-[acyl-carrier protein] + H+ + NADPH <=> (R)-3-Hydroxyhexanoyl-[acyl-carrier protein] + NADP+  (cytosol)
   Genes: EC2733950_RS07935 or EC2733950_RS24695

102. 3-hydroxyacyl-[acyl-carrier-protein] dehydratase (n-C6:0), EC 4.2.1.59
   (R)-3-Hydroxyhexanoyl-[acyl-carrier protein] => H2O + trans-Hex-2-enoyl-[acyl-carrier protein]  (cytosol)

103. enoyl-[acyl-carrier-protein] reductase (NADH) (n-C6:0), EC 1.3.1.9
   H+ + NADH + trans-Hex-2-enoyl-[acyl-carrier protein] => Hexanoyl-ACP (n-C6:0ACP) + NAD+  (cytosol)
   Genes: EC2733950_RS09030

104. 3-oxoacyl-[acyl-carrier-protein] synthase (n-C8:0), EC 2.3.1.41
   H+ + Hexanoyl-ACP (n-C6:0ACP) + Malonyl-[acyl-carrier protein] => 3-Oxooctanoyl-[acyl-carrier protein] + acyl carrier protein + CO2  (cytosol)
   Genes: (EC2733950_RS07925 and EC2733950_RS07945) or EC2733950_RS14255

105. 3-oxoacyl-[acyl-carrier-protein] reductase (n-C8:0), EC 1.1.1.100
   3-Oxooctanoyl-[acyl-carrier protein] + H+ + NADPH <=> (R)-3-Hydroxyoctanoyl-[acyl-carrier protein] + NADP+  (cytosol)
   Genes: EC2733950_RS07935 or EC2733950_RS24695

106. 3-hydroxyacyl-[acyl-carrier-protein] dehydratase (n-C8:0), EC 4.2.1.59
   (R)-3-Hydroxyoctanoyl-[acyl-carrier protein] => H2O + trans-Oct-2-enoyl-[acyl-carrier protein]  (cytosol)

107. enoyl-[acyl-carrier-protein] reductase (NADH) (n-C8:0), EC 1.3.1.9
   H+ + NADH + trans-Oct-2-enoyl-[acyl-carrier protein] => NAD+ + Octanoyl-ACP (n-C8:0ACP)  (cytosol)
   Genes: EC2733950_RS09030

108. 3-oxoacyl-[acyl-carrier-protein] synthase (n-C10:0), EC 2.3.1.41
   H+ + Malonyl-[acyl-carrier protein] + Octanoyl-ACP (n-C8:0ACP) => 3-Oxodecanoyl-[acyl-carrier protein] + acyl carrier protein + CO2  (cytosol)
   Genes: (EC2733950_RS07925 and EC2733950_RS07945) or EC2733950_RS14255

109. 3-oxoacyl-[acyl-carrier-protein] reductase (n-C10:0), EC 1.1.1.100
   3-Oxodecanoyl-[acyl-carrier protein] + H+ + NADPH <=> (R)-3-Hydroxydecanoyl-[acyl-carrier protein] + NADP+  (cytosol)
   Genes: EC2733950_RS24695 or EC2733950_RS07935

110. 3-hydroxyacyl-[acyl-carrier-protein] dehydratase (n-C10:0), EC 4.2.1.59
   (R)-3-Hydroxydecanoyl-[acyl-carrier protein] => H2O + trans-Dec-2-enoyl-[acyl-carrier protein]  (cytosol)

111. enoyl-[acyl-carrier-protein] reductase (NADH) (n-C10:0), EC 1.3.1.9
   H+ + NADH + trans-Dec-2-enoyl-[acyl-carrier protein] => Decanoyl-ACP (n-C10:0ACP) + NAD+  (cytosol)
   Genes: EC2733950_RS09030

112. 3-oxoacyl-[acyl-carrier-protein] synthase (n-C12:0), EC 2.3.1.41
   Decanoyl-ACP (n-C10:0ACP) + H+ + Malonyl-[acyl-carrier protein] => 3-Oxododecanoyl-[acyl-carrier protein] + acyl carrier protein + CO2  (cytosol)
   Genes: (EC2733950_RS07945 and EC2733950_RS07925) or EC2733950_RS14255

113. 3-oxoacyl-[acyl-carrier-protein] reductase (n-C12:0), EC 1.1.1.100
   3-Oxododecanoyl-[acyl-carrier protein] + H+ + NADPH <=> (R)-3-Hydroxydodecanoyl-[acyl-carrier protein] + NADP+  (cytosol)
   Genes: EC2733950_RS07935 or EC2733950_RS24695

114. 3-hydroxyacyl-[acyl-carrier-protein] dehydratase (n-C12:0), EC 4.2.1.59
   (R)-3-Hydroxydodecanoyl-[acyl-carrier protein] => H2O + trans-Dodec-2-enoyl-[acyl-carrier protein]  (cytosol)

115. enoyl-[acyl-carrier-protein] reductase (NADH) (n-C12:0), EC 1.3.1.9
   H+ + NADH + trans-Dodec-2-enoyl-[acyl-carrier protein] => Dodecanoyl-ACP (n-C12:0ACP) + NAD+  (cytosol)
   Genes: EC2733950_RS09030

116. 3-oxoacyl-[acyl-carrier-protein] synthase (n-C14:0), EC 2.3.1.41
   Dodecanoyl-ACP (n-C12:0ACP) + H+ + Malonyl-[acyl-carrier protein] => 3-Oxotetradecanoyl-[acyl-carrier protein] + acyl carrier protein + CO2  (cytosol)
   Genes: (EC2733950_RS07925 and EC2733950_RS07945) or EC2733950_RS14255

117. 3-oxoacyl-[acyl-carrier-protein] reductase (n-C14:0), EC 1.1.1.100
   3-Oxotetradecanoyl-[acyl-carrier protein] + H+ + NADPH <=> (R)-3-Hydroxytetradecanoyl-[acyl-carrier protein] + NADP+  (cytosol)
   Genes: EC2733950_RS07935 or EC2733950_RS24695

118. 3-hydroxyacyl-[acyl-carrier-protein] dehydratase (n-C14:0), EC 4.2.1.59
   (R)-3-Hydroxytetradecanoyl-[acyl-carrier protein] => H2O + trans-Tetradec-2-enoyl-[acyl-carrier protein]  (cytosol)

119. enoyl-[acyl-carrier-protein] reductase (NADH) (n-C14:0), EC 1.3.1.9
   H+ + NADH + trans-Tetradec-2-enoyl-[acyl-carrier protein] => Myristoyl-ACP (n-C14:0ACP) + NAD+  (cytosol)
   Genes: EC2733950_RS09030

120. 3-oxoacyl-[acyl-carrier-protein] synthase (n-C16:0), EC 2.3.1.41
   H+ + Malonyl-[acyl-carrier protein] + Myristoyl-ACP (n-C14:0ACP) => 3-Oxohexadecanoyl-[acyl-carrier protein] + acyl carrier protein + CO2  (cytosol)
   Genes: (EC2733950_RS07945 and EC2733950_RS07925) or EC2733950_RS14255

121. 3-oxoacyl-[acyl-carrier-protein] reductase (n-C16:0), EC 1.1.1.100
   3-Oxohexadecanoyl-[acyl-carrier protein] + H+ + NADPH <=> R-3-hydroxypalmitoyl-[acyl-carrier protein] + NADP+  (cytosol)
   Genes: EC2733950_RS07935 or EC2733950_RS24695

122. 3-hydroxyacyl-[acyl-carrier-protein] dehydratase (n-C16:0), EC 4.2.1.59
   R-3-hydroxypalmitoyl-[acyl-carrier protein] => H2O + trans-Hexadec-2-enoyl-[acyl-carrier protein]  (cytosol)

123. enoyl-[acyl-carrier-protein] reductase (NADH) (n-C16:0), EC 1.3.1.9
   H+ + NADH + trans-Hexadec-2-enoyl-[acyl-carrier protein] => NAD+ + Palmitoyl-ACP (n-C16:0ACP)  (cytosol)
   Genes: EC2733950_RS09030

124. 3-oxoacyl-[acyl-carrier-protein] synthase (n-C18:0), EC 2.3.1.41
   H+ + Malonyl-[acyl-carrier protein] + Palmitoyl-ACP (n-C16:0ACP) => 3-Oxooctadecanoyl-[acyl-carrier protein] + acyl carrier protein + CO2  (cytosol)
   Genes: EC2733950_RS07925 and EC2733950_RS07945

125. 3-oxoacyl-[acyl-carrier-protein] reductase (n-C18:0), EC 1.1.1.100
   3-Oxooctadecanoyl-[acyl-carrier protein] + H+ + NADPH <=> (R)-3-Hydroxyoctadecanoyl-[acyl-carrier protein] + NADP+  (cytosol)
   Genes: EC2733950_RS07935 or EC2733950_RS24695

126. 3-hydroxyacyl-[acyl-carrier-protein] dehydratase (n-C18:0), EC 4.2.1.59
   (R)-3-Hydroxyoctadecanoyl-[acyl-carrier protein] => H2O + trans-octadec-2-enoyl-[acyl-carrier protein]  (cytosol)

127. enoyl-[acyl-carrier-protein] reductase (NADH) (n-C18:0), EC 1.3.1.9
   H+ + NADH + trans-octadec-2-enoyl-[acyl-carrier protein] => NAD+ + Octadecanoyl-ACP (n-C18:0ACP)  (cytosol)
   Genes: EC2733950_RS09030

128. Palmitoyl Coenzyme A Hydrolase
   docosanoylcoa + H2O <=> CoA + Behenic acid + H+  (cytosol)
   Genes: EC2733950_RS13365 or EC2733950_RS03635

129. Palmitoyl Coenzyme A Hydrolase, EC 3.1.2.2
   H2O + tetracosanoyl-CoA (n-C24:0CoA) <=> CoA + H+ + lignocerate  (cytosol)
   Genes: EC2733950_RS03635 or EC2733950_RS13365

130. RE3237
   H2O + nervonyl coenzyme A <=> CoA + H+ + nervonate  (cytosol)
   Genes: EC2733950_RS13365 or EC2733950_RS03635

131. RE3238
   11-cis-eicosenoyl-CoA + H2O <=> Eicosenoic acid + CoA + H+  (cytosol)
   Genes: EC2733950_RS13365 or EC2733950_RS03635

132. RE3239
   cis-13-docosenoyl-CoA + H2O <=> CoA + docosenoic acid (C22:1) + H+  (cytosol)
   Genes: EC2733950_RS13365 or EC2733950_RS03635